One subsystem of SRR9274767.asm1 (Gibbons-Lab/2021_microbiome_course_data), a genome-scale metabolic model of an organism or community that the file does not name: 5 reactions and 3 genes.
The model file names no subsystems; reactions are grouped by the subsystem or pathway that their identifiers have in BiGG, VMH, KEGG or MetaCyc, so a group may be only a fragment of its pathway.

reaction | equation | compartment | EC | gene rule | PMID
Hydroxymethylpyrimidine kinase (CTP) | 4-Amino-5-hydroxymethyl-2-methylpyrimidine + CTP → 4-Amino-2-methyl-5-phosphomethylpyrimidine + CDP + H+ | cytosol | - | k141_483_1 | -
Hydroxymethylpyrimidine kinase (UTP) | 4-Amino-5-hydroxymethyl-2-methylpyrimidine + UTP → 4-Amino-2-methyl-5-phosphomethylpyrimidine + H+ + UDP | cytosol | - | k141_483_1 | -
Hydroxymethylpyrimidine kinase (GTP) | 4-Amino-5-hydroxymethyl-2-methylpyrimidine + GTP → 4-Amino-2-methyl-5-phosphomethylpyrimidine + GDP + H+ | cytosol | - | k141_483_1 | -
5,10-methylenetetrahydrofolate reductase (FADH2) | FADH2 + H+ + 5,10-Methylenetetrahydrofolate → 5-Methyltetrahydrofolate + FAD | cytosol | 1.7.99.5 | k141_2400_1 | -
Phosphopantothenate-cysteine ligase | D-4'-Phosphopantothenate + CTP + L-Cysteine → N-((R)-4-Phosphopantothenoyl)-L-cysteine + CDP + H+ + Phosphate | cytosol | 6.3.2.5 | k141_1686_2 | -

Subsystem: Vitamins and Cofactor Biosynthesis